One subsystem of blankName (saracardoso/Metabolic_Models), a genome-scale metabolic model of Homo sapiens: 21 reactions and 39 genes.

1. MAR00001, EC 3.1.1.34, 3.1.1.23
   chylomicron => chylomicron remnant + 77243 TAG-chylomicron pool  (extracellular)
   Genes: MGLL or ABHD12 or SDC1 or HSPG2 or ABHD6 or LPL or GPIHBP1
   Evidence: PMID 3942763, 1279089, 5057882, 8728311, 16200213 Closed in the default model.

2. MAR00002, EC 3.1.1.34
   H2O + TAG-chylomicron pool => 1,2-diacylglycerol-chylomicron pool + fatty acid-chylomicron pool  (extracellular)
   Genes: LPL Closed in the default model.

3. MAR00003, EC 3.1.1.3
   1,2-diacylglycerol-chylomicron pool + H2O => 1-acylglycerol-chylomicron pool + fatty acid-chylomicron pool  (extracellular)
   Genes: PNPLA4 or LIPE or PNPLA3 or LIPG or AADAC or DAGLA or DAGLB or LIPC or CEL or PNLIP or PNPLA2 or LIPF or PNLIPRP1 or PNLIPRP3 or PNLIPRP2
   Evidence: PMID 11040182, 1379598, 11812220, 15224187 Closed in the default model.

4. MAR00005, EC 3.1.1.23
   1-acylglycerol-chylomicron pool + H2O => glycerol + fatty acid-chylomicron pool  (cytosol)
   Genes: MGLL or ABHD12 or ABHD6
   Evidence: PMID 2318975, 15272052, 8526865, 889853, 9341166

5. MAR00449, EC 1.1.5.3
   FAD + sn-glycerol-3-phosphate => DHAP + FADH2  (mitochondria)
   Genes: GPD2
   Evidence: PMID 7821823, 8687421, 8163052

6. MAR00668, EC 3.1.1.3
   1,2-diacylglycerol-LD-PI pool + H2O => 1-acylglycerol-LD-PI pool + H+ + fatty acid pool  (cytosol)
   Genes: PNPLA4 or LIPE or PNPLA3 or LIPG or AADAC or DAGLA or DAGLB or LIPC or CEL or PNLIP or PNPLA2 or LIPF or PNLIPRP1 or PNLIPRP3 or PNLIPRP2
   Evidence: PMID 11812220, 15224187

7. MAR00683, EC 3.1.1.23
   1-acylglycerol-LD-PI pool + H2O => glycerol + H+ + fatty acid pool  (cytosol)
   Genes: MGLL or ABHD12 or ABHD6
   Evidence: PMID 15272052, 8526865, 889853, 9341166

8. MAR00669, EC 3.1.1.3
   1,2-diacylglycerol-LD-PC pool + H2O => 1-acylglycerol-LD-PC pool + H+ + fatty acid pool  (cytosol)
   Genes: PNPLA4 or LIPE or PNPLA3 or LIPG or AADAC or DAGLA or DAGLB or LIPC or CEL or PNLIP or PNPLA2 or LIPF or PNLIPRP1 or PNLIPRP3 or PNLIPRP2
   Evidence: PMID 11812220, 15224187

9. MAR00680, EC 3.1.1.23
   1-acylglycerol-LD-PC pool + H2O => glycerol + H+ + fatty acid pool  (cytosol)
   Genes: MGLL or ABHD12 or ABHD6
   Evidence: PMID 15272052, 8526865, 889853, 9341166

10. MAR00670, EC 3.1.1.3
   1,2-diacylglycerol-LD-PE pool + H2O => 1-acylglycerol-LD-PE pool + H+ + fatty acid pool  (cytosol)
   Genes: PNPLA4 or LIPE or PNPLA3 or LIPG or AADAC or DAGLA or DAGLB or LIPC or CEL or PNLIP or PNPLA2 or LIPF or PNLIPRP1 or PNLIPRP3 or PNLIPRP2
   Evidence: PMID 11812220, 15224187

11. MAR00681, EC 3.1.1.23
   1-acylglycerol-LD-PE pool + H2O => glycerol + H+ + fatty acid pool  (cytosol)
   Genes: MGLL or ABHD12 or ABHD6
   Evidence: PMID 15272052, 8526865, 889853, 9341166

12. MAR00671, EC 3.1.1.3
   1,2-diacylglycerol-LD-PS pool + H2O => 1-acylglycerol-LD-PS pool + H+ + fatty acid pool  (cytosol)
   Genes: PNPLA4 or LIPE or PNPLA3 or LIPG or AADAC or DAGLA or DAGLB or LIPC or CEL or PNLIP or PNPLA2 or LIPF or PNLIPRP1 or PNLIPRP3 or PNLIPRP2
   Evidence: PMID 11812220, 15224187

13. MAR00682, EC 3.1.1.23
   1-acylglycerol-LD-PS pool + H2O => glycerol + H+ + fatty acid pool  (cytosol)
   Genes: MGLL or ABHD12 or ABHD6
   Evidence: PMID 15272052, 8526865, 889853, 9341166

14. MAR00672, EC 3.1.1.3
   1,2-diacylglycerol-LD-SM pool + H2O => 1-acylglycerol-LD-SM pool + H+ + fatty acid pool  (cytosol)
   Genes: PNPLA4 or LIPE or PNPLA3 or LIPG or AADAC or DAGLA or DAGLB or LIPC or CEL or PNLIP or PNPLA2 or LIPF or PNLIPRP1 or PNLIPRP3 or PNLIPRP2
   Evidence: PMID 11812220, 15224187

15. MAR00684, EC 3.1.1.23
   1-acylglycerol-LD-SM pool + H2O => glycerol + H+ + fatty acid pool  (cytosol)
   Genes: MGLL or ABHD12 or ABHD6
   Evidence: PMID 15272052, 8526865, 889853, 9341166

16. MAR07588, EC 2.3.1.42
   DHAP + acyl-CoA pool => acylglycerone-phosphate + CoA  (cytosol)
   Genes: GNPAT

17. MAR00604, EC 2.7.1.107
   1,2-diacylglycerol-LD-TAG pool + ATP => ADP + H+ + phosphatidate-LD-TAG pool  (cytosol)
   Genes: DGKG or DGKA or DGKD or DGKH or DGKB or DGKQ or DGKZ or DGKE or DGKI or DGKK Closed in the default model.

18. MAR00605, EC 2.3.1.20, 2.3.1.22
   1,2-diacylglycerol-LD-TAG pool + acyl-CoA pool => CoA + TAG-LD pool  (cytosol)
   Genes: DGAT2 or MOGAT3 or MOGAT1 or MOGAT2 or DGAT1
   Evidence: PMID 9789033 Closed in the default model.

19. MAR00665, EC 3.1.1.3
   H2O + TAG-LD pool => 1,2-diacylglycerol-LD-TAG pool + H+ + fatty acid pool  (cytosol)
   Genes: PNPLA4 or LIPE or PNPLA3 or LIPG or AADAC or DAGLA or DAGLB or LIPC or CEL or PNLIP or PNPLA2 or LIPF or PNLIPRP1 or PNLIPRP3 or PNLIPRP2
   Evidence: PMID 11812220, 15224187 Closed in the default model.

20. MAR00667, EC 3.1.1.3
   1,2-diacylglycerol-LD-TAG pool + H2O => 1-acylglycerol-LD-TG1 pool + H+ + fatty acid pool  (cytosol)
   Genes: PNPLA4 or LIPE or PNPLA3 or LIPG or AADAC or DAGLA or DAGLB or LIPC or CEL or PNLIP or PNPLA2 or LIPF or PNLIPRP1 or PNLIPRP3 or PNLIPRP2
   Evidence: PMID 11812220, 15224187

21. MAR00679, EC 3.1.1.23
   1-acylglycerol-LD-TG1 pool + H2O => glycerol + H+ + fatty acid pool  (cytosol)
   Genes: MGLL or ABHD12 or ABHD6
   Evidence: PMID 15272052, 8526865, 889853, 9341166

Subsystem: Acylglycerides metabolism